One subsystem of PC (cumbof/muODE), a genome-scale metabolic model of an organism or community that the file does not name: 13 reactions and 3 genes.

1. Adenosine:phosphate alpha-D-ribosyltransferase, EC 2.4.2.1
   Phosphate + Adenosine <=> Adenine + Ribose 1-phosphate  (cytosol)
   Genes: CP102288_1_2781

2. Deoxyadenosine:orthophosphate ribosyltransferase, EC 2.4.2.1
   Phosphate + Deoxyadenosine <=> Adenine + deoxyribose-1-phosphate  (cytosol)
   Genes: CP102288_1_2781

3. Deoxyguanosine:orthophosphate ribosyltransferase, EC 2.4.2.1
   Phosphate + Deoxyguanosine <=> Guanine + deoxyribose-1-phosphate  (cytosol)
   Genes: CP102288_1_2781

4. guanosine:phosphate alpha-D-ribosyltransferase, EC 2.4.2.1
   Phosphate + Guanosine <=> Ribose 1-phosphate + Guanine  (cytosol)
   Genes: CP102288_1_2781

5. inosine:phosphate alpha-D-ribosyltransferase, EC 2.4.2.1
   Phosphate + Inosine <=> Ribose 1-phosphate + HYXN  (cytosol)
   Genes: CP102288_1_2781

6. Deoxyinosine:orthophosphate ribosyltransferase, EC 2.4.2.1
   Phosphate + Deoxyinosine <=> HYXN + deoxyribose-1-phosphate  (cytosol)
   Genes: CP102288_1_2781

7. deoxyuridine:orthophosphate 2-deoxy-D-ribosyltransferase, EC 2.4.2.1
   Phosphate + Deoxyuridine <=> Uracil + deoxyribose-1-phosphate  (cytosol)
   Genes: CP102288_1_2781

8. purine-nucleoside:phosphate ribosyltransferase, EC 2.4.2.1
   Phosphate + Nebularine <=> Ribose 1-phosphate + Purine  (cytosol)
   Genes: CP102288_1_2781

9. L-Fuculose-1-phosphate lactaldehyde-lyase, EC 4.1.2.17
   L-Fuculose1-phosphate <=> Glycerone-phosphate + L-Lactaldehyde  (cytosol)
   Genes: CP102288_1_2761

10. N-Ribosylnicotinamide:orthophosphate ribosyltransferase, EC 2.4.2.1
   Phosphate + N-Ribosylnicotinamide => H+ + Ribose 1-phosphate + Nicotinamide  (cytosol)
   Genes: CP102288_1_2781

11. Nicotinate D-ribonucleoside:orthophosphate ribosyltransferase, EC 2.4.2.1
   Phosphate + Nicotinate D-ribonucleoside => H+ + Ribose 1-phosphate + Niacin  (cytosol)
   Genes: CP102288_1_2781

12. Xanthosine:orthophosphate ribosyltransferase, EC 2.4.2.1
   Phosphate + Xanthosine => Ribose 1-phosphate + XAN  (cytosol)
   Genes: CP102288_1_2781

13. ribose 1,5-bisphosphate isomerase, EC 5.3.1.29
   Ribose 1,5-bisphosphate <=> 2 H+ + D-Ribulose 1,5-bisphosphate  (cytosol)
   Genes: CP102288_1_1240

Genes: CP102288_1_2781, CP102288_1_2761, CP102288_1_1240

Subsystem: PWY-8440